One subsystem of Path2Models BMID000000141427, a genome-scale metabolic model of Chlorobium tepidum (strain ATCC 49652 / DSM 12025 / TLS): 16 reactions and 24 genes.
The model assigns no subsystems; reactions are grouped by the KEGG pathway of their KEGG reaction, so a group may be only a fragment of its pathway. Arrows are two-way because the pipeline did not curate directions.

reaction | equation | compartment | EC | gene rule | PMID
D-fructose-1,6-bisphosphate D-glyceraldehyde-3-phosphate-lyase (glycerone-phosphate-forming) | D-fructofuranose 1,6-bisphosphate(4-) ⇌ D-glyceraldehyde 3-phosphate + glycerone phosphate | intracellular | 4.1.2.13 | CT1053 or MetaCyc_GHN0_1812_MONOMER or MetaCyc_GHN0_1090_MONOMER | -
D-glyceraldehyde-3-phosphate aldose-ketose-isomerase | glycerone phosphate ⇌ D-glyceraldehyde 3-phosphate | intracellular | 5.3.1.1 | CT1444 or MetaCyc_GHN0_1483_MONOMER | -
D-Fructose 1-phosphate D-glyceraldehyde-3-phosphate-lyase | D-glyceraldehyde + glycerone phosphate ⇌ D-fructofuranose 1-phosphate(2-) | intracellular | 4.1.2.13 | CT1053 or MetaCyc_GHN0_1812_MONOMER or MetaCyc_GHN0_1090_MONOMER | -
Protein-N(pai)-phosphohistidine:sugar N(pai)-phosphotransferase | 2 H(+) + Protein histidine + D-fructofuranose 1-phosphate(2-) ⇌ beta-D-fructofuranose + Protein N(pi)-phospho-L-histidine | intracellular | 2.7.1.69 | CT0235 | -
ATP:D-fructose 1-phosphotransferase | H(+) + ADP + D-fructofuranose 1-phosphate(2-) ⇌ beta-D-fructofuranose + ATP | intracellular | 2.7.1.3 | CT0235 | -
ATP:D-fructose-1-phosphate 6-phosphotransferase | H(+) + D-fructofuranose 1,6-bisphosphate(4-) + ADP ⇌ ATP + D-fructofuranose 1-phosphate(2-) | intracellular | 2.7.1.56 | MetaCyc_GHN0_264_MONOMER or MetaCyc_GHN0_1642_MONOMER | -
ATP:D-fructose-6-phosphate 1-phosphotransferase | H(+) + D-fructofuranose 1,6-bisphosphate(4-) + ADP ⇌ ATP + beta-D-fructofuranose 6-phosphate(2-) | intracellular | 2.7.1.11 | CT0250 or CT1603 or CT0358 or MetaCyc_GHN0_264_MONOMER or MetaCyc_GHN0_1642_MONOMER | -
D-Fructose-1,6-bisphosphate 1-phosphohydrolase | H2O + D-fructofuranose 1,6-bisphosphate(4-) ⇌ beta-D-fructofuranose 6-phosphate(2-) + phosphate | intracellular | 3.1.3.11 | CT0358 or CT0250 or CT1603 or MetaCyc_GHN0_376_MONOMER | -
D-mannose-6-phosphate aldose-ketose-isomerase | beta-D-fructofuranose 6-phosphate(2-) ⇌ D-mannopyranose 6-phosphate(2-) | intracellular | 5.3.1.8 | CT0309 or MetaCyc_GHN0_326_MONOMER | -
D-mannose 6-phosphate 1,6-phosphomutase | alpha-D-mannose 1-phosphate(2-) ⇌ D-mannopyranose 6-phosphate(2-) | intracellular | 5.4.2.8 | CT0260 or MetaCyc_GHN0_274_MONOMER or MetaCyc_GHN0_295_MONOMER | -
diphosphate:D-fructose-6-phosphate 1-phosphotransferase | H(+) + D-fructofuranose 1,6-bisphosphate(4-) + phosphate ⇌ diphosphate(3-) + beta-D-fructofuranose 6-phosphate(2-) | intracellular | 2.7.1.90 | CT0250 or CT0358 or CT1603 | -
GTP:alpha-D-mannose-1-phosphate guanylyltransferase | H(+) + GTP + alpha-D-mannose 1-phosphate(2-) ⇌ diphosphate(3-) + GDP-alpha-D-mannose | intracellular | 2.7.7.13 | CT0309 or CT2056 or CT2159 or MetaCyc_GHN0_2097_MONOMER or MetaCyc_GHN0_2206_MONOMER | -
GDP:D-mannose-1-phosphate guanylyltransferase | H(+) + GDP-alpha-D-mannose + phosphate ⇌ H(+) + GDP(2-) + alpha-D-mannose 1-phosphate(2-) | intracellular | 2.7.7.22 | CT0309 or CT2056 or CT2159 or MetaCyc_GHN0_2097_MONOMER or MetaCyc_GHN0_2206_MONOMER | -
GDP-D-mannose:NAD+ 6-oxidoreductase | H2O + 2 NAD(+) + GDP-alpha-D-mannose ⇌ 3 H(+) + 2 NADH(2-) + GDP-D-mannuronate | intracellular | 1.1.1.132 | MetaCyc_GHN0_241_MONOMER or MetaCyc_GHN0_1209_MONOMER | -
R03234 | H(+) + NADPH + L-sorbose 1-phosphate ⇌ D-glucitol 6-phosphate + NADP(+) | intracellular | 1.1.1.- | CT0951 | -
R02438 | L-rhamnofuranose ⇌ L-rhamnopyranose | intracellular | - | - | -

Subsystem: Fructose and mannose metabolism